Lipopolysaccharide biosynthesis in Bacillus cereus K 5975c
Subsystem of AGORA2 Bacillus cereus K 5975c, a genome-scale metabolic model of Bacillus cereus K 5975c, version 2.01. It holds 4 reactions and 7 genes.

reaction | equation | compartment | EC | gene rule | PMID
D-glycero-D-manno-heptose 1,7-bisphosphate phosphatase | D-Glycero-D-manno-heptose 1,7-bisphosphate + Water → D-Glycero-D-manno-heptose 1-phosphate + hydrogenphosphate | cytosol | 3.1.3.82, 3.1.3.83 | IGY_RS17105 | -
heptosyltransferase IV (LPS core synthesis) | ADP-L-glycero-D-manno-heptose + glucosyl-glucosyl-galactosyl-glucosyl-inner core oligosaccharide lipid A → ADP + core oligosaccharide lipid A + proton | cytosol | 2.4.1.56 | IGY_RS30770 or IGY_RS30790 | -
3-deoxy-manno-octulosonate cytidylyltransferase | CTP + 3-Deoxy-D-manno-2-octulosonate → CMP-3-deoxy-D-manno-octulosonate + Diphosphate | cytosol | 2.7.7.38 | IGY_RS10645 or (IGY_RS08595 or WP_000813589.1) | -
dTDP-4-dehydrorhamnose reductase, reversible | dTDP-4-dehydro-6-deoxy-L-mannose(2-) + proton + Nicotinamide adenine dinucleotide phosphate - reduced ⇌ dTDP-L-rhamnose + Nicotinamide adenine dinucleotide phosphate | cytosol | 1.1.1.133 | IGY_RS21480 or IGY_RS21480 | -

Genes: IGY_RS17105, IGY_RS30770, IGY_RS30790, IGY_RS10645, IGY_RS08595, WP_000813589.1, IGY_RS21480